Butanoate metabolism in Homo sapiens
Subsystem of blankName (saracardoso/Metabolic_Models), a genome-scale metabolic model of Homo sapiens. It holds 7 reactions and 18 genes.

- acetoacetate + ATP + CoA → acetoacetyl-CoA + AMP + PPi in the cytosol. MAR01436 (EC 6.2.1.16), encoded by AACS. PMID 4073493.
- acetoacetyl-CoA + CoA ⇌ 2 acetyl-CoA in the cytosol. MAR01434 (EC 2.3.1.9), encoded by ACAT2. PMID 10064897, 10806397, 1121274, 11330060, 15733928, 1679347, 16927236, 17236799, 1735445, 1979337, 3194209, 6131897, 6378901, 7911016, 8241273.
- butyryl-CoA + FAD → crotonyl-CoA + FADH2 in the mitochondria. MAR03163 (EC 1.3.99.3), encoded by ACAD10 or ACADM or ACADS or ACAD8 or ACAD9 or ACADSB or ACAD11. PMID 13295225, 3597357. Closed in the default model.
- (R)-3-hydroxybutanoyl-CoA ⇌ crotonyl-CoA + H2O in the mitochondria. MAR07709 (EC 4.2.1.55), encoded by ECHDC2.
- (R)-3-hydroxybutanoate + NAD+ ⇌ acetoacetate + H+ + NADH in the mitochondria. MAR04461 (EC 1.1.1.30), encoded by BDH1 or BDH2. PMID 1639787, 3355176, 3705199, 475768, 719045, 7686368, 8608144, 8679568.
- acetoacetyl-CoA + acetyl-CoA + H2O → CoA + H+ + HMG-CoA in the peroxisome. MAR04604 (EC 2.3.3.10), encoded by HMGCS1. PMID 11087424, 11108725, 1358203, 7893153.
- 2-hydroxybutyrate + NAD+ ⇌ 2-oxobutyrate + H+ + NADH in the cytosol. MAR05351 (EC 1.1.1.27), encoded by LDHB or UEVLD or LDHC or LDHAL6A or LDHAL6B.